Pathway: Base excision repair - Bacillus velezensis AS43.3
KEGG pathway bamp03410
Organism: Bacillus velezensis AS43.3 (Prokaryotes > Bacteria > Bacilli > Bacillus)
Derived from the reference map by orthology, which does not show that the pathway is active here.
Class: Genetic Information Processing > Replication and repair

[Genes]
- B938_10590: endonuclease III [K10773; EC 3.2.2.-, 4.2.99.18]
- B938_18040: uracil-DNA glycosylase [K03648; EC 3.2.2.27]
- B938_04205: A/G-specific adenine glycosylase [K03575; EC 3.2.2.31]
- B938_18345: 3-methyladenine DNA glycosylase [K03652; EC 3.2.2.21]
- B938_13505: formamidopyrimidine/5-formyluracil/5-hydroxymethyluracil DNA glycosylase [K10563; EC 3.2.2.23, 4.2.99.18]
- B938_03960: hypothetical protein [K01247; EC 3.2.2.21]
- B938_19445: ExoA [K01142; EC 3.1.11.2]
- B938_12105: endonuclease IV [K01151; EC 3.1.21.2]
- B938_13510: DNA polymerase I [K02335; EC 2.7.7.7]
- B938_12780: single-stranded-DNA-specific exonuclease [K07462; EC 3.1.-.-]
- ligA (B938_03260): NAD-dependent DNA ligase LigA [K01972; EC 6.5.1.2]
